Penicillin and cephalosporin biosynthesis in Microlunatus phosphovorus (strain ATCC 700054 / DSM 10555 / JCM 9379 / NBRC 101784 / NCIMB 13414 / VKM Ac-1990 / NM-1)
Subsystem of Path2Models BMID000000141868, a genome-scale metabolic model of Microlunatus phosphovorus (strain ATCC 700054 / DSM 10555 / JCM 9379 / NBRC 101784 / NCIMB 13414 / VKM Ac-1990 / NM-1). It holds 1 reaction and 1 gene.
The model assigns no subsystems; reactions are grouped by the KEGG pathway of their KEGG reaction, so a group may be only a fragment of its pathway. Arrows are two-way because the pipeline did not curate directions.

- H2O + penicillin <=> 6-aminopenicillanic acid zwitterion + fatty acid anion in the intracellular. Penicillin amidohydrolase (EC 3.5.1.11), encoded by MLP_45950.